One subsystem of AGORA2 Sarcina nov ERR1022285, a genome-scale metabolic model of Sarcina nov ERR1022285, version 2.01: 5 reactions and 7 genes.

reaction | equation | compartment | EC | gene rule | PMID
arabinotriose arabinosidase | Arabinotriose + 2 H2O => 3 L-arabinose | extracellular space | 3.2.1.55 | ERR1022285.contigs.RAST.CDS.2425 | -
a-galactosidase (stachyose) | H2O + Stachyose <=> D-Galactose + Raffinose | cytosol | 3.2.1.22 | ERR1022285.contigs.RAST.CDS.2495 or ERR1022285.contigs.RAST.CDS.1393 or ERR1022285.contigs.RAST.CDS.1504 | -
Raffinose galactohydrolase | H2O + Raffinose => D-Galactose + Sucrose | cytosol | 3.2.1.22 | ERR1022285.contigs.RAST.CDS.1393 or ERR1022285.contigs.RAST.CDS.1504 or ERR1022285.contigs.RAST.CDS.2495 | -
raffinose hydrolyzing enzyme | H2O + Raffinose => D-Fructose + Melibiose | cytosol | 3.2.1.26 | ERR1022285.contigs.RAST.CDS.2598 or ERR1022285.contigs.RAST.CDS.1567 or ERR1022285.contigs.RAST.CDS.1814 | -
a-galactosidase (melibiose) | H2O + Melibiose => D-Galactose + D-glucose | cytosol | 3.2.1.22 | ERR1022285.contigs.RAST.CDS.1504 or ERR1022285.contigs.RAST.CDS.1393 or ERR1022285.contigs.RAST.CDS.2495 | -

Subsystem: Plant polysaccharide degradation